Path2Models BMID000000141628: genome-scale metabolic model of Corynebacterium diphtheriae (strain HC01)
Generated automatically from KEGG and MetaCyc with the SuBliMinaL Toolbox for the Path2Models project (PMID 24180668). The file also holds 1475 placeholder transport steps without genes, one for each metabolite, which are not listed.

The model has 1515 reactions, 2888 metabolites and 1001 genes. Metabolites by compartment: intracellular 1428, extracellular 1427, biomass 33.
The model assigns no subsystems; reactions are grouped by the KEGG pathway of their KEGG reaction, so a group may be only a fragment of its pathway. Arrows are two-way because the pipeline did not curate directions.

Subsystems (reactions, genes):
- Reactions with no subsystem: 618, 305
- Purine metabolism: 80, 94
- Porphyrin and chlorophyll metabolism: 55, 55
- Pyrimidine metabolism: 49, 61
- Fatty acid biosynthesis: 44, 13
- Glycolysis / Gluconeogenesis: 39, 59
- Pyruvate metabolism: 38, 49
- Nicotinate and nicotinamide metabolism: 34, 21
- Cysteine and methionine metabolism: 31, 33
- Glycine, serine and threonine metabolism: 30, 47
- Arginine and proline metabolism: 30, 33
- Alanine, aspartate and glutamate metabolism: 29, 41
- Phenylalanine, tyrosine and tryptophan biosynthesis: 29, 44
- Amino sugar and nucleotide sugar metabolism: 28, 43
- One carbon pool by folate: 26, 24
- Carbon fixation pathways in prokaryotes: 25, 46
- Aminoacyl-tRNA biosynthesis: 25, 49
- Methane metabolism: 24, 41
- Valine, leucine and isoleucine biosynthesis: 24, 21
- Pentose phosphate pathway: 23, 37
- Citrate cycle (TCA cycle): 23, 29
- Folate biosynthesis: 22, 20
- Starch and sucrose metabolism: 20, 25
- Nitrogen metabolism: 20, 22
- Pantothenate and CoA biosynthesis: 20, 29
- Carbon fixation in photosynthetic organisms: 19, 30
- Glyoxylate and dicarboxylate metabolism: 19, 25
- Valine, leucine and isoleucine degradation: 18, 15
- Terpenoid backbone biosynthesis: 17, 21
- Galactose metabolism: 16, 17
- Lysine biosynthesis: 16, 26
- Vitamin B6 metabolism: 16, 9
- Butanoate metabolism: 15, 23
- Peptidoglycan biosynthesis: 15, 21
- Ubiquinone and other terpenoid-quinone biosynthesis: 14, 15
- Phenylalanine metabolism: 14, 13
- Glycerophospholipid metabolism: 12, 14
- Riboflavin metabolism: 12, 11
- Fructose and mannose metabolism: 11, 19
- Thiamine metabolism: 11, 11
- Fatty acid degradation: 10, 17
- Propanoate metabolism: 10, 14
- Histidine metabolism: 10, 22
- Glutathione metabolism: 8, 11
- Biosynthesis of unsaturated fatty acids: 8, 5
- Streptomycin biosynthesis: 8, 16
- Biotin metabolism: 8, 11
- Fatty acid elongation: 7, 7
- Tyrosine metabolism: 7, 8
- Glycerolipid metabolism: 7, 7
- Selenocompound metabolism: 7, 7
- D-Glutamine and D-glutamate metabolism: 6, 13
- Steroid degradation: 6, 1
- Inositol phosphate metabolism: 5, 9
- Sulfur metabolism: 5, 8
- C5-Branched dibasic acid metabolism: 5, 9
- Pentose and glucuronate interconversions: 4, 7
- Benzoate degradation: 4, 5
- Tryptophan metabolism: 4, 5
- Taurine and hypotaurine metabolism: 4, 6
- Polyketide sugar unit biosynthesis: 4, 6
- Lipoic acid metabolism: 4, 2
- alpha-Linolenic acid metabolism: 4, 3
- Cyanoamino acid metabolism: 3, 6
- Glucosinolate biosynthesis: 3, 3
- Butirosin and neomycin biosynthesis: 3, 3
- Xylene degradation: 3, 2
- Carotenoid biosynthesis: 3, 1
- Styrene degradation: 3, 1
- Ascorbate and aldarate metabolism: 2, 3
- Lysine degradation: 2, 4
- Aminobenzoate degradation: 2, 4
- Novobiocin biosynthesis: 2, 5
- Isoquinoline alkaloid biosynthesis: 2, 3
- Tropane, piperidine and pyridine alkaloid biosynthesis: 2, 5
- Caprolactam degradation: 2, 1
- beta-Alanine metabolism: 2, 5
- Phosphonate and phosphinate metabolism: 2, 2
- D-Alanine metabolism: 2, 4
- Arachidonic acid metabolism: 2, 1
- Chloroalkane and chloroalkene degradation: 2, 1
- Naphthalene degradation: 2, 1
- Limonene and pinene degradation: 2, 1
- Retinol metabolism: 2, 1
- Dioxin degradation: 2, 2
- Biosynthesis of siderophore group nonribosomal peptides: 1, 2
- Benzoxazinoid biosynthesis: 1, 4
- Biosynthesis of vancomycin group antibiotics: 1, 2
- Tetracycline biosynthesis: 1, 2
- Aflatoxin biosynthesis: 1, 2
- Biosynthesis of type II polyketide products: 1, 1
- Linoleic acid metabolism: 1, 1
- Zeatin biosynthesis: 1, 1
- Lipopolysaccharide biosynthesis: 1, 2
- N-Glycan biosynthesis: 1, 1
- Biosynthesis of ansamycins: 1, 1
- Geraniol degradation: 1, 1
- Nitrotoluene degradation: 1, 2
- Toluene degradation: 1, 2

Biomass reaction BIOMASS_REACTION: glycine + L-tyrosine zwitterion + L-aspartate(1-) + L-lysinium(1+) + L-threonine zwitterion + L-isoleucine zwitterion + L-leucine zwitterion + L-valine zwitterion + L-argininium(1+) + L-asparagine zwitterion + glutamate(1-) + L-glutamine zwitterion + L-proline + L-histidine zwitterion + L-alanine zwitterion + L-serine + L-cysteine zwitterion + L-methionine zwitterion + L-phenylalanine + L-tryptophan zwitterion + AMP + GMP(3-) + CMP + UMP(2-) + dAMP + dGMP(2-) + dCMP(2-) + dTMP + glycogen + ATP => ADP + phosphate + biomass